Model Exported from COBRA Toolbox (emilpaulitz/PCM): MetaCyc:NAD salvage (plants)
Organism: an organism or community that the file does not name
7 reactions and 41 genes.

1. NAD+ phosphohydrolase (R00103), EC 3.6.1.22, 3.6.1.9
   H2O, water + NAD+ → Adenosine 5-monophosphate + 2 H+, proton + Nicotinamide D-ribonucleotide  (chloroplast)
   Genes: LOC100283048
   Note: Imported from aragem model, gpr from Uniprot

2. nicotinamide amidohydrolase (R01268), EC 3.5.1.19
   H2O, water + H+, proton + Nicotinamide → Ammonia + Nicotinate  (chloroplast)
   Genes: GRMZM2G022192_T01.CDS or GRMZM5G819320_T01.CDS or GRMZM2G022192_T03.CDS or GRMZM5G819320_T02.CDS or GRMZM2G022192_T02.CDS or GRMZM2G443495_T02.CDS or GRMZM2G053466_T07.CDS or GRMZM2G169087_T01.CDS or GRMZM2G117614_T01.CDS or GRMZM2G053466_T08.CDS or GRMZM2G117614_T04.CDS or GRMZM2G111309_T01.CDS or GRMZM2G053466_T04.CDS or GRMZM2G443495_T04.CDS or GRMZM2G443495_T05.CDS or GRMZM2G159542_T02.CDS or GRMZM2G117614_T03.CDS or GRMZM2G443495_T01.CDS or GRMZM2G053466_T03.CDS or GRMZM2G159542_T01.CDS or GRMZM2G053466_T01.CDS or GRMZM2G053466_T02.CDS or GRMZM2G103825_T01.CDS or GRMZM2G023023_T01.CDS or GRMZM2G053466_T06.CDS or GRMZM2G443495_T03.CDS or GRMZM2G117614_T02.CDS or GRMZM2G053466_T05.CDS
   Note: Evidence and GPR from Uniprot or BRENDA

3. 5-phospho-alpha-D-ribose 1-diphosphate:nicotinate ligase (ADP, diphosphate-forming) (R01724), EC 6.3.4.21
   H2O, water + Adenosine 5-triphosphate + 5-Phosphoribosyl 1-pyrophosphate + Nicotinate → Adenosine 5-diphosphate + Orthophosphate + Diphosphate, Pyrophosphate + H+, proton + Nicotinic acid ribonucleotide  (chloroplast)
   Genes: Potri.007G045400 or Potri.005G139800
   Note: Evidence and GPR from Uniprot or BRENDA

4. ATP:nicotinamide-nucleotide adenylyltransferase (R03005), EC 2.7.7.1, 2.7.7.18
   Adenosine 5-triphosphate + H+, proton + Nicotinic acid ribonucleotide → Diphosphate, Pyrophosphate + Deamino-NAD+  (chloroplast)
   Genes: Potri.005G032300 or Potri.013G021900 or Potri.T047200
   Note: Evidence and GPR from Uniprot or BRENDA

5. deamido-NAD+:L-glutamine amido-ligase (AMP-forming) (R00257), EC 6.3.5.1
   H2O, water + Adenosine 5-triphosphate + Glutamine + Deamino-NAD+ → NAD+ + Diphosphate, Pyrophosphate + Adenosine 5-monophosphate + Glutamate + H+, proton  (chloroplast)
   Genes: Potri.003G143700 or Potri.001G087400
   Note: Evidence and GPR from Uniprot or BRENDA

6. nicotinamide ribonucleotide phosphohydrolase (R02323), EC 3.1.3.5
   H2O, water + Nicotinamide D-ribonucleotide → Orthophosphate + Nicotinamide-beta-riboside  (chloroplast)
   Genes: lcl_NC_050103.1_prot_NP_001131882.1_244 or lcl_NC_050103.1_prot_XP_035817179.1_245 or lcl_NC_050103.1_prot_XP_035817180.1_246 or lcl_NC_050103.1_prot_XP_035817181.1_243
   Note: Evidence and GPR from Uniprot or BRENDA

7. ATP:beta-D-ribosylnicotinate 5-phosphotransferase (R03347), EC 2.7.1.173
   Adenosine 5-triphosphate + Nicotinate D-ribonucleoside → Adenosine 5-diphosphate + H+, proton + Nicotinic acid ribonucleotide  (chloroplast)
   Genes: lcl_NC_050102.1_prot_NP_001131525.1_224
   Note: Evidence and GPR from Uniprot or BRENDA